# Bacterial chemotaxis - Brucella canis SVA13
KEGG pathway bcas02030
Organism: Brucella canis SVA13 (Prokaryotes > Bacteria > Alphaproteobacteria > Brucella)
Derived from the reference map by orthology, which does not show that the pathway is active here.
Class: Cellular Processes > Cell motility

[Interactions and regulation (reference wiring, genes placed by orthology)]
The complex of DA85_11110 [fliN] + DA85_11120 [fliM] + DA85_11100 [fliG] acts indirectly on the complex of DA85_11125 [motA] + DA85_08250 [motB]/DA85_16015 [motB].
D-Ribose activates DA85_02580 [rbsB]/DA85_15255 [rbsB].

[Genes]
DA85_02580: ABC transporter substrate-binding protein [K10439]
DA85_15255: ABC transporter substrate-binding protein [K10439]
DA85_11100: flagellar motor switch protein FliG [K02410]
DA85_11120: flagellar motor switch protein FliM [K02416]
DA85_11110: flagellar motor switch protein FliN [K02417]
DA85_11125: flagellar motor protein MotA [K02556]
DA85_08250: hypothetical protein [K02557]
DA85_16015: flagellar motor protein MotB [K02557]
